Path2Models BMID000000141548: Cyanoamino acid metabolism
Organism: Mycobacterium smegmatis (strain ATCC 700084 / mc(2)155)
13 reactions and 17 genes.
The model assigns no subsystems; reactions are grouped by the KEGG pathway of their KEGG reaction, so a group may be only a fragment of its pathway. Arrows are two-way because the pipeline did not curate directions.

1. 5,10-Methylenetetrahydrofolate:glycine hydroxymethyltransferase (MNXR2619_i), EC 2.1.2.1
   (6R)-5,10-methylenetetrahydrofolate + H2O + glycine ⇌ L-serine + (6S)-5,6,7,8-tetrahydrofolate  (intracellular)
   Genes: MSMEG_5249 or MSMEG_4278

2. alpha-Aminopropiononitrile aminohydrolase (MNXR35865_i), EC 3.5.5.1
   H(+) + 2 H2O + alpha-aminopropionitrile ⇌ NH4(+) + alanine  (intracellular)
   Genes: MSMEG_5373

3. L-Asparagine amidohydrolase (MNXR842_i), EC 3.5.1.1, 3.5.1.38, 3.5.5.4
   NH4(+) + L-aspartate(1-) ⇌ L-asparagine zwitterion + H2O  (intracellular)
   Genes: MSMEG_3173 or MSMEG_2594 or MSMEG_4269

4. L-aspartate:ammonia ligase (AMP-forming) (MNXR844_i), EC 6.3.1.1, 6.3.5.4
   H(+) + diphosphate(3-) + AMP + L-asparagine zwitterion ⇌ NH4(+) + ATP + L-aspartate(1-)  (intracellular)
   Genes: MSMEG_2594 or MSMEG_3173 or MSMEG_4269

5. gamma-Amino-gamma-cyanobutanoate aminohydrolase (MNXR59296_i), EC 3.5.5.1
   2 H2O + gamma-Amino-gamma-cyanobutanoate ⇌ NH4(+) + glutamate(1-)  (intracellular)
   Genes: MSMEG_5373

6. Formamide amidohydrolase (MNXR2273_i), EC 3.5.1.49
   formamide + H2O ⇌ NH4(+) + formate  (intracellular)
   Genes: MSMEG_0484 or MSMEG_3403 or MSMEG_4367 or MSMEG_5335

7. (5-Glutamyl)-peptide:amino-acid 5-glutamyltransferase (MNXR41383_i), EC 2.3.2.2
   H2O + gamma-Glutamyl-beta-cyanoalanine ⇌ H(+) + 3-cyano-L-alaninate + L-glutamate  (intracellular)
   Genes: MSMEG_0184 or MSMEG_1463 or MSMEG_1615 or MSMEG_3076

8. gamma-Glutamyl-beta-aminopropiononitrile amidohydrolase (MNXR59575_i), EC 2.3.2.2
   H2O + gamma-glutamyl-beta-aminopropiononitrile ⇌ β-aminopropionitrile + L-glutamate  (intracellular)
   Genes: MSMEG_0184 or MSMEG_1463 or MSMEG_1615 or MSMEG_3076

9. RXN-5341.c (MNXR22682_i), EC 3.2.1.21
   H2O + linamarin ⇌ beta-D-glucose + 2-hydroxy-2-methylpropanenitrile  (intracellular)
   Genes: MSMEG_2556 or MSMEG_5142 or MSMEG_5144

10. RXN-9674.c (MNXR23958_i), EC 3.2.1.21
   beta-D-glucose + (2R)-2-hydroxy-2-methylbutanenitrile ⇌ lotaustralin + H2O  (intracellular)
   Genes: MSMEG_2556 or MSMEG_5142 or MSMEG_5144

11. RXN-9588.c (MNXR12066_i), EC 3.2.1.-, 3.2.1.21
   H2O + dhurrin ⇌ beta-D-glucose + (S)-4-hydroxymandelonitrile  (intracellular)
   Genes: MSMEG_2556 or MSMEG_5142 or MSMEG_5144

12. amygdalin beta-glucosidase (MNXR8496_i), EC 3.2.1.117, 3.2.1.21
   H2O + (R)-amygdalin ⇌ (R)-prunasin + D-glucopyranose  (intracellular)
   Genes: MSMEG_2556 or MSMEG_5142 or MSMEG_5144

13. (R)-Prunasin beta-D-glucohydrolase (MNXR8497_i), EC 3.2.1.118, 3.2.1.21
   H2O + (R)-prunasin ⇌ mandelonitrile + D-glucopyranose  (intracellular)
   Genes: MSMEG_2556 or MSMEG_5142 or MSMEG_5144

Genes: MSMEG_3173, MSMEG_2594, MSMEG_4269, MSMEG_5249, MSMEG_4278, MSMEG_5373, MSMEG_0184, MSMEG_1463, MSMEG_1615, MSMEG_3076, MSMEG_2556, MSMEG_5142, MSMEG_5144, MSMEG_0484, MSMEG_3403, MSMEG_4367, MSMEG_5335